A KEGG organism pathway
Organism: Gloeocapsopsis dulcis (Prokaryotes > Bacteria > Cyanobacteriota > Gloeocapsopsis)
Derived from the reference map by orthology, which does not show that the pathway is active here.

[Reaction sequence 1]
1) Acetyl-[acyl-carrier protein] + Malonyl-[acyl-carrier protein] => Acetoacetyl-[acp]. Acetyl-[acyl-carrier protein] + Malonyl-[acyl-carrier protein] <=> Acetoacetyl-[acp] + CO2 + Acyl-carrier protein (R04355, EC 2.3.1.179). Catalysed by 3-oxoacyl-[acyl-carrier-protein] synthase II: fabF (P0S91_04440), P0S91_22100.
2) Acetoacetyl-[acp] => (3R)-3-Hydroxybutanoyl-[acyl-carrier protein]. (3R)-3-Hydroxybutanoyl-[acyl-carrier protein] + NADP+ <=> Acetoacetyl-[acp] + NADPH + H+ (R04533, EC 1.1.1.100). Catalysed by 3-oxoacyl-[acyl-carrier protein] reductase: P0S91_06320, P0S91_07305, P0S91_08310, P0S91_13010, fabG (P0S91_16665), P0S91_20035.
3) (3R)-3-Hydroxybutanoyl-[acyl-carrier protein] => But-2-enoyl-[acyl-carrier protein]. (3R)-3-Hydroxybutanoyl-[acyl-carrier protein] <=> But-2-enoyl-[acyl-carrier protein] + H2O (R04428, EC 4.2.1.59). Catalysed by 3-hydroxyacyl-[acyl-carrier-protein] dehydratase: fabZ (P0S91_23770).
4) But-2-enoyl-[acyl-carrier protein] => Butyryl-[acp]. Butyryl-[acp] + NAD+ <=> But-2-enoyl-[acyl-carrier protein] + NADH + H+ (R04429, EC 1.3.1.9). Catalysed by enoyl-[acyl-carrier protein] reductase I: fabI (P0S91_13060). Alternatively: Butyryl-[acp] + NADP+ <=> But-2-enoyl-[acyl-carrier protein] + NADPH + H+ (R04430, EC 1.3.1.10). Catalysed by enoyl-[acyl-carrier protein] reductase I: fabI.
5) Butyryl-[acp] + Malonyl-[acyl-carrier protein] => 3-Oxohexanoyl-[acp]. Butyryl-[acp] + Malonyl-[acyl-carrier protein] <=> 3-Oxohexanoyl-[acp] + CO2 + Acyl-carrier protein (R04952, EC 2.3.1.179). Catalysed by 3-oxoacyl-[acyl-carrier-protein] synthase II: fabF, P0S91_22100.
6) 3-Oxohexanoyl-[acp] => (3R)-3-Hydroxyhexanoyl-[acyl-carrier protein]. (3R)-3-Hydroxyhexanoyl-[acyl-carrier protein] + NADP+ <=> 3-Oxohexanoyl-[acp] + NADPH + H+ (R04953, EC 1.1.1.100). Catalysed by 3-oxoacyl-[acyl-carrier protein] reductase: P0S91_06320, P0S91_07305, P0S91_08310, P0S91_13010, fabG, P0S91_20035.
7) (3R)-3-Hydroxyhexanoyl-[acyl-carrier protein] => trans-Hex-2-enoyl-[acp]. (3R)-3-Hydroxyhexanoyl-[acyl-carrier protein] <=> trans-Hex-2-enoyl-[acp] + H2O (R04954, EC 4.2.1.59). Catalysed by 3-hydroxyacyl-[acyl-carrier-protein] dehydratase: fabZ.
8) trans-Hex-2-enoyl-[acp] => Hexanoyl-[acp]. Hexanoyl-[acp] + NAD+ <=> trans-Hex-2-enoyl-[acp] + NADH + H+ (R04955, EC 1.3.1.9). Catalysed by enoyl-[acyl-carrier protein] reductase I: fabI. Alternatively: Hexanoyl-[acp] + NADP+ <=> trans-Hex-2-enoyl-[acp] + NADPH + H+ (R04956, EC 1.3.1.10). Catalysed by enoyl-[acyl-carrier protein] reductase I: fabI.
9) Hexanoyl-[acp] + Malonyl-[acyl-carrier protein] => 3-Oxooctanoyl-[acp]. Hexanoyl-[acp] + Malonyl-[acyl-carrier protein] <=> 3-Oxooctanoyl-[acp] + CO2 + Acyl-carrier protein (R04957, EC 2.3.1.179). Catalysed by 3-oxoacyl-[acyl-carrier-protein] synthase II: fabF, P0S91_22100.
10) 3-Oxooctanoyl-[acp] => (3R)-3-Hydroxyoctanoyl-[acyl-carrier protein]. (3R)-3-Hydroxyoctanoyl-[acyl-carrier protein] + NADP+ <=> 3-Oxooctanoyl-[acp] + NADPH + H+ (R04536, EC 1.1.1.100). Catalysed by 3-oxoacyl-[acyl-carrier protein] reductase: P0S91_06320, P0S91_07305, P0S91_08310, P0S91_13010, fabG, P0S91_20035.
11) (3R)-3-Hydroxyoctanoyl-[acyl-carrier protein] => trans-Oct-2-enoyl-[acp]. (3R)-3-Hydroxyoctanoyl-[acyl-carrier protein] <=> trans-Oct-2-enoyl-[acp] + H2O (R04537, EC 4.2.1.59). Catalysed by 3-hydroxyacyl-[acyl-carrier-protein] dehydratase: fabZ.
12) trans-Oct-2-enoyl-[acp] => Octanoyl-[acp]. Octanoyl-[acp] + NAD+ <=> trans-Oct-2-enoyl-[acp] + NADH + H+ (R04958, EC 1.3.1.9). Catalysed by enoyl-[acyl-carrier protein] reductase I: fabI. Alternatively: Octanoyl-[acp] + NADP+ <=> trans-Oct-2-enoyl-[acp] + NADPH + H+ (R04959, EC 1.3.1.10). Catalysed by enoyl-[acyl-carrier protein] reductase I: fabI.
13) Octanoyl-[acp] + Malonyl-[acyl-carrier protein] => 3-Oxodecanoyl-[acp]. Octanoyl-[acp] + Malonyl-[acyl-carrier protein] <=> 3-Oxodecanoyl-[acp] + CO2 + Acyl-carrier protein (R04960, EC 2.3.1.179). Catalysed by 3-oxoacyl-[acyl-carrier-protein] synthase II: fabF, P0S91_22100.
14) 3-Oxodecanoyl-[acp] => (3R)-3-Hydroxydecanoyl-[acyl-carrier protein]. (3R)-3-Hydroxydecanoyl-[acyl-carrier protein] + NADP+ <=> 3-Oxodecanoyl-[acp] + NADPH (R04534, EC 1.1.1.100). Catalysed by 3-oxoacyl-[acyl-carrier protein] reductase: P0S91_06320, P0S91_07305, P0S91_08310, P0S91_13010, fabG, P0S91_20035.
15) (3R)-3-Hydroxydecanoyl-[acyl-carrier protein] => trans-Dec-2-enoyl-[acp]. (3R)-3-Hydroxydecanoyl-[acyl-carrier protein] <=> trans-Dec-2-enoyl-[acp] + H2O (R04535, EC 4.2.1.59). Catalysed by 3-hydroxyacyl-[acyl-carrier-protein] dehydratase: fabZ.
16) trans-Dec-2-enoyl-[acp] => Decanoyl-[acp]. Decanoyl-[acp] + NAD+ <=> trans-Dec-2-enoyl-[acp] + NADH + H+ (R04961, EC 1.3.1.9). Catalysed by enoyl-[acyl-carrier protein] reductase I: fabI. Alternatively: Decanoyl-[acp] + NADP+ <=> trans-Dec-2-enoyl-[acp] + NADPH + H+ (R04962, EC 1.3.1.10). Catalysed by enoyl-[acyl-carrier protein] reductase I: fabI.
17) Decanoyl-[acp] + Malonyl-[acyl-carrier protein] => 3-Oxododecanoyl-[acp]. Decanoyl-[acp] + Malonyl-[acyl-carrier protein] <=> 3-Oxododecanoyl-[acp] + CO2 + Acyl-carrier protein (R04963, EC 2.3.1.179). Catalysed by 3-oxoacyl-[acyl-carrier-protein] synthase II: fabF, P0S91_22100.
18) 3-Oxododecanoyl-[acp] => (3R)-3-Hydroxydodecanoyl-[acyl-carrier protein]. (3R)-3-Hydroxydodecanoyl-[acyl-carrier protein] + NADP+ <=> 3-Oxododecanoyl-[acp] + NADPH + H+ (R04964, EC 1.1.1.100). Catalysed by 3-oxoacyl-[acyl-carrier protein] reductase: P0S91_06320, P0S91_07305, P0S91_08310, P0S91_13010, fabG, P0S91_20035.
19) (3R)-3-Hydroxydodecanoyl-[acyl-carrier protein] => trans-Dodec-2-enoyl-[acp]. (3R)-3-Hydroxydodecanoyl-[acyl-carrier protein] <=> trans-Dodec-2-enoyl-[acp] + H2O (R04965, EC 4.2.1.59). Catalysed by 3-hydroxyacyl-[acyl-carrier-protein] dehydratase: fabZ.
20) trans-Dodec-2-enoyl-[acp] => Dodecanoyl-[acyl-carrier protein]. Dodecanoyl-[acyl-carrier protein] + NAD+ <=> trans-Dodec-2-enoyl-[acp] + NADH + H+ (R04724, EC 1.3.1.9). Catalysed by enoyl-[acyl-carrier protein] reductase I: fabI. Alternatively: Dodecanoyl-[acyl-carrier protein] + NADP+ <=> trans-Dodec-2-enoyl-[acp] + NADPH + H+ (R04725, EC 1.3.1.10). Catalysed by enoyl-[acyl-carrier protein] reductase I: fabI.
21) Dodecanoyl-[acyl-carrier protein] + Malonyl-[acyl-carrier protein] => 3-Oxotetradecanoyl-[acp]. Dodecanoyl-[acyl-carrier protein] + Malonyl-[acyl-carrier protein] <=> 3-Oxotetradecanoyl-[acp] + CO2 + Acyl-carrier protein (R04726, EC 2.3.1.179). Catalysed by 3-oxoacyl-[acyl-carrier-protein] synthase II: fabF, P0S91_22100.
22) 3-Oxotetradecanoyl-[acp] => (3R)-3-Hydroxytetradecanoyl-[acyl-carrier protein]. (3R)-3-Hydroxytetradecanoyl-[acyl-carrier protein] + NADP+ <=> 3-Oxotetradecanoyl-[acp] + NADPH + H+ (R04566, EC 1.1.1.100). Catalysed by 3-oxoacyl-[acyl-carrier protein] reductase: P0S91_06320, P0S91_07305, P0S91_08310, P0S91_13010, fabG, P0S91_20035.
23) (3R)-3-Hydroxytetradecanoyl-[acyl-carrier protein] => trans-Tetradec-2-enoyl-[acp]. (3R)-3-Hydroxytetradecanoyl-[acyl-carrier protein] <=> trans-Tetradec-2-enoyl-[acp] + H2O (R04568, EC 4.2.1.59). Catalysed by 3-hydroxyacyl-[acyl-carrier-protein] dehydratase: fabZ.
24) trans-Tetradec-2-enoyl-[acp] => Tetradecanoyl-[acp]. Tetradecanoyl-[acp] + NAD+ <=> trans-Tetradec-2-enoyl-[acp] + NADH + H+ (R04966, EC 1.3.1.9). Catalysed by enoyl-[acyl-carrier protein] reductase I: fabI. Alternatively: Tetradecanoyl-[acp] + NADP+ <=> trans-Tetradec-2-enoyl-[acp] + NADPH + H+ (R04967, EC 1.3.1.10). Catalysed by enoyl-[acyl-carrier protein] reductase I: fabI.
25) Tetradecanoyl-[acp] + Malonyl-[acyl-carrier protein] => 3-Oxohexadecanoyl-[acp]. Tetradecanoyl-[acp] + Malonyl-[acyl-carrier protein] <=> 3-Oxohexadecanoyl-[acp] + CO2 + Acyl-carrier protein (R04968, EC 2.3.1.179). Catalysed by 3-oxoacyl-[acyl-carrier-protein] synthase II: fabF, P0S91_22100.
26) 3-Oxohexadecanoyl-[acp] => (3R)-3-Hydroxypalmitoyl-[acyl-carrier protein]. (3R)-3-Hydroxypalmitoyl-[acyl-carrier protein] + NADP+ <=> 3-Oxohexadecanoyl-[acp] + NADPH + H+ (R04543, EC 1.1.1.100). Catalysed by 3-oxoacyl-[acyl-carrier protein] reductase: P0S91_06320, P0S91_07305, P0S91_08310, P0S91_13010, fabG, P0S91_20035.
27) (3R)-3-Hydroxypalmitoyl-[acyl-carrier protein] => trans-Hexadec-2-enoyl-[acp]. (3R)-3-Hydroxypalmitoyl-[acyl-carrier protein] <=> trans-Hexadec-2-enoyl-[acp] + H2O (R04544, EC 4.2.1.59). Catalysed by 3-hydroxyacyl-[acyl-carrier-protein] dehydratase: fabZ.
28) trans-Hexadec-2-enoyl-[acp] => Hexadecanoyl-[acp]. Hexadecanoyl-[acp] + NAD+ <=> trans-Hexadec-2-enoyl-[acp] + NADH + H+ (R04969, EC 1.3.1.9). Catalysed by enoyl-[acyl-carrier protein] reductase I: fabI. Alternatively: Hexadecanoyl-[acp] + NADP+ <=> trans-Hexadec-2-enoyl-[acp] + NADPH + H+ (R04970, EC 1.3.1.10). Catalysed by enoyl-[acyl-carrier protein] reductase I: fabI.

[Reaction sequence 2 (genes listed for only part of it)]
1) Acetyl-CoA => Malonyl-CoA. ATP + Acetyl-CoA + HCO3- <=> ADP + Orthophosphate + Malonyl-CoA (R00742, EC 6.4.1.2). Catalysed by acetyl-CoA carboxylase, biotin carboxylase subunit: accC (P0S91_19230); acetyl-CoA carboxylase carboxyl transferase subunit alpha: P0S91_16980; acetyl-CoA carboxylase carboxyl transferase subunit beta: accD (P0S91_22445); acetyl-CoA carboxylase biotin carboxyl carrier protein: accB (P0S91_22965).
2) Malonyl-CoA => Malonyl-[acyl-carrier protein]. Malonyl-CoA + Acyl-carrier protein <=> CoA + Malonyl-[acyl-carrier protein] (R01626, EC 2.3.1.39). Catalysed by [acyl-carrier-protein] S-malonyltransferase: fabD (P0S91_09705).
3) From the substrate of step 1: Acetyl-CoA => Acetyl-[acyl-carrier protein]. Reaction R01624. No gene is listed for this step.
4) Acetyl-[acyl-carrier protein] + Malonyl-[acyl-carrier protein] => Acetoacetyl-[acp]. Reaction R04355 (fabF, P0S91_22100), as in step 1 of reaction sequence 1.
- Alternative to steps 3-4: Acetyl-CoA + Malonyl-[acyl-carrier protein] => Acetoacetyl-[acp]. Acetyl-CoA + Malonyl-[acyl-carrier protein] <=> Acetoacetyl-[acp] + CoA + CO2 (R10707, EC 2.3.1.180). Catalysed by 3-oxoacyl-[acyl-carrier-protein] synthase III: P0S91_09710.

[Further reactions]
- Hexadecanoic acid => Palmitoyl-CoA. ATP + Hexadecanoic acid + CoA <=> AMP + Palmitoyl-CoA + Diphosphate (R01280, EC 6.2.1.3). Catalysed by long-chain-fatty-acid---CoA ligase: P0S91_05815, P0S91_18445, P0S91_24650.
- Hexadecanoyl-[acp] => 3-Oxostearoyl-[acp]. Hexadecanoyl-[acp] + Malonyl-[acyl-carrier protein] <=> 3-Oxostearoyl-[acp] + Acyl-carrier protein + CO2 (R07762, EC 2.3.1.179). Catalysed by 3-oxoacyl-[acyl-carrier-protein] synthase II: fabF, P0S91_22100.
- 3-Oxostearoyl-[acp] => (3R)-3-Hydroxyoctadecanoyl-[acyl-carrier protein]. 3-Oxostearoyl-[acp] + NADPH + H+ <=> (3R)-3-Hydroxyoctadecanoyl-[acyl-carrier protein] + NADP+ (R07763, EC 1.1.1.100). Catalysed by 3-oxoacyl-[acyl-carrier protein] reductase: P0S91_06320, P0S91_07305, P0S91_08310, P0S91_13010, fabG, P0S91_20035.
- (3R)-3-Hydroxyoctadecanoyl-[acyl-carrier protein] => (2E)-Octadecenoyl-[acp]. (3R)-3-Hydroxyoctadecanoyl-[acyl-carrier protein] <=> (2E)-Octadecenoyl-[acp] + H2O (R07764, EC 2.3.1.-, 4.2.1.-). Catalysed by 3-hydroxyacyl-[acyl-carrier-protein] dehydratase: fabZ.
- (2E)-Octadecenoyl-[acp] => Octadecanoyl-[acyl-carrier protein]. (2E)-Octadecenoyl-[acp] + NADH + H+ <=> Octadecanoyl-[acyl-carrier protein] + NAD+ (R07765, EC 1.3.1.9). Catalysed by enoyl-[acyl-carrier protein] reductase I: fabI.
- Links Stearoyl-CoA and Oleoyl-CoA. Stearoyl-CoA + 2 Ferrocytochrome b5 + Oxygen + 2 H+ <=> Oleoyl-CoA + 2 Ferricytochrome b5 + 2 H2O (R02222, EC 1.14.19.1). Catalysed by stearoyl-CoA desaturase (Delta-9 desaturase): P0S91_04225, P0S91_14010.

The pathway described above: Fatty acid metabolism - Gloeocapsopsis dulcis
KEGG pathway gdu01212
Class: Pathway map

[Modules complete in this genome]
- beta-Oxidation, acyl-CoA synthesis (M00086)
- Fatty acid biosynthesis, initiation (M00082)
- Fatty acid biosynthesis, elongation (M00083)
